Nitrogen metabolism in Gardnerella vaginalis
Subsystem of 2702.458 (emmamglass/bacterialvaginosis_interactions), a genome-scale metabolic model of Gardnerella vaginalis. It holds 3 reactions and 6 genes.
The model file names no subsystems; reactions are grouped by the subsystem or pathway that their identifiers have in BiGG, VMH, KEGG or MetaCyc, so a group may be only a fragment of its pathway.
The model names genes by KEGG entries, such as gvg:HMPREF0421_20757. These are probably homologs, not this organism's own genes.

1. ATP:carbamate phosphotransferase, EC 2.7.2.2
   Carbamate + ATP <=> ADP + Carbamoylphosphate  (cytosol)
   Genes: gvg:HMPREF0421_20757 or haxi:HAALTHF_04080n or gvg:HMPREF0421_20758

2. reduced ferredoxin:dinitrogen oxidoreductase (ATP-hydrolysing), EC 1.18.6.1
   N2 + 8 Reducedferredoxin + 16 H2O + 16 ATP <=> 8 Oxidizedferredoxin + H2 + 16 ADP + 16 Phosphate + 2 NH3 + 6 H+  (cytosol)
   Genes: lfp:Y981_09060 or mmob:F6R98_04795

3. ammonium-hydroxide:NADP+ oxidoreductase, EC 1.7.1.4
   Nitrite + 3 NADH + 4 H+ => NH4OH + H2O + 3 NAD  (cytosol)
   Genes: mah:MEALZ_2286